One subsystem of Acidaminococcus fermentans DSM 20731 (complicatedZ/CGP), a genome-scale metabolic model of Acidaminococcus fermentans DSM 20731: 9 reactions and 10 genes.
The model file names no subsystems; reactions are grouped by the subsystem or pathway that their identifiers have in BiGG, VMH, KEGG or MetaCyc, so a group may be only a fragment of its pathway.

1. Isocitrate Dehydrogenase (NADP), EC 1.1.1.42
   Isocitrate + NADP+ → 2-Oxoglutarate + CO2 + NADPH  (cytosol)
   Genes: 591001.3.634_7.peg

2. malic enzyme (NAD), EC 1.1.1.38
   L-malate + NAD+ → CO2 + NADH + Pyruvate  (cytosol)
   Genes: g.2555.peg.164

3. 2-oxoglutarate synthase (irreversible)
   CO2 + Reduced ferredoxin + Succinyl-CoA → 2-Oxoglutarate + CoA + Oxidized ferredoxin + H+  (cytosol)
   Genes: 591001.3.peg.78 or 591001.3.peg.79 or 591001.3.peg.80

4. Citrate Lyase, EC 4.1.3.6
   Citrate → Acetate + Oxaloacetate  (cytosol)
   Genes: g.2555.peg.1775 or g.2555.peg.1862 or g.2555.peg.1189

5. citrate synthase, EC 2.3.3.1, 2.3.3.16, 2.3.3.3
   Acetyl-CoA + H2O + Oxaloacetate → Citrate + CoA + H+  (cytosol)

6. ITP oxaloacetate carboxy lyase adding ITP phosphoenolpyruvate forming, irreversible
   ITP(3-) + Oxaloacetate → CO2 + IDP(3-) + Phosphoenolpyruvate  (cytosol)
   Genes: g.2555.peg.703

7. phosphoenolpyruvate carboxykinase, EC 4.1.1.49
   ATP + Oxaloacetate → ADP + CO2 + Phosphoenolpyruvate  (cytosol)
   Genes: 591001.3.1565_20.peg

8. fumarate reductase, EC 1.3.99.1
   Fumarate + Ubiquinol-8 → Ubiquinone-8 + Succinate  (cytosol)

9. succinate dehydrogenase (irreversible), EC 1.3.5.2
   Ubiquinone-8 + Succinate → Fumarate + Ubiquinol-8  (cytosol)

Genes: g.2555.peg.1775, g.2555.peg.1862, g.2555.peg.1189, 591001.3.634_7.peg, g.2555.peg.164, g.2555.peg.703, 591001.3.peg.78, 591001.3.peg.79, 591001.3.peg.80, 591001.3.1565_20.peg

Subsystem: Citric acid cycle